2-Oxocarboxylic acid metabolism - Clostridium tetani E88
KEGG pathway ctc01210
Organism: Clostridium tetani E88 (Prokaryotes > Bacteria > Clostridia > Clostridium)
Projected from a reference pathway through KEGG orthologs, so not all of it need apply to this organism.
Class: Pathway map

[Pyruvate oxidation, pyruvate => acetyl-CoA (module M00307, complete in this genome)]
1. Pyruvate + Thiamin diphosphate => 2-(alpha-Hydroxyethyl)thiamine diphosphate. Reaction R00014. No gene is listed for this step.
2. 2-(alpha-Hydroxyethyl)thiamine diphosphate + Enzyme N6-(lipoyl)lysine => [Dihydrolipoyllysine-residue acetyltransferase] S-acetyldihydrolipoyllysine + Thiamin diphosphate. Reaction R03270. No gene is listed for this step.
3. [Dihydrolipoyllysine-residue acetyltransferase] S-acetyldihydrolipoyllysine => Acetyl-CoA + Enzyme N6-(dihydrolipoyl)lysine. Reaction R02569. No gene is listed for this step.
Alternative to steps 1-3: Pyruvate => Acetyl-CoA. Pyruvate + CoA + NAD+ <=> Acetyl-CoA + CO2 + NADH + H+ (R00209, EC 1.2.1.104). Catalysed by dihydrolipoyl dehydrogenase: CTC_02047. Alternatively: 2 Reduced ferredoxin + Acetyl-CoA + CO2 + 2 H+ <=> 2 Oxidized ferredoxin + Pyruvate + CoA (R01196, EC 1.2.7.1). Catalysed by pyruvate ferredoxin oxidoreductase alpha subunit: porA (CTC_02526); pyruvate ferredoxin oxidoreductase beta subunit: porB (CTC_02525); pyruvate ferredoxin oxidoreductase delta subunit: porD (CTC_02527); pyruvate ferredoxin oxidoreductase gamma subunit: porC (CTC_02528); pyruvate-ferredoxin/flavodoxin oxidoreductase: CTC_01159, CTC_01741. Alternatively: Pyruvate + CoA + Oxidized flavodoxin <=> Acetyl-CoA + CO2 + Reduced flavodoxin (R10866, EC 1.2.8.1). Catalysed by pyruvate-ferredoxin/flavodoxin oxidoreductase: CTC_01159, CTC_01741.
4. Enzyme N6-(dihydrolipoyl)lysine => Enzyme N6-(lipoyl)lysine. Enzyme N6-(dihydrolipoyl)lysine + NAD+ <=> Enzyme N6-(lipoyl)lysine + NADH + H+ (R07618, EC 1.8.1.4). Catalysed by dihydrolipoyl dehydrogenase: CTC_02047.

[Further reactions]
3-Methyl-2-oxobutanoic acid <=> L-Valine. L-Valine + 2-Oxoglutarate <=> 3-Methyl-2-oxobutanoic acid + L-Glutamate (R01214, EC 2.6.1.42). Catalysed by branched-chain amino acid aminotransferase: CTC_01738.
(S)-3-Methyl-2-oxopentanoic acid <=> L-Isoleucine. L-Isoleucine + 2-Oxoglutarate <=> (S)-3-Methyl-2-oxopentanoic acid + L-Glutamate (R02199, EC 2.6.1.42). Catalysed by branched-chain amino acid aminotransferase: CTC_01738.
L-Aspartate => 4-Phospho-L-aspartate. ATP + L-Aspartate <=> ADP + 4-Phospho-L-aspartate (R00480, EC 2.7.2.4). Catalysed by aspartate kinase: CTC_01282, CTC_02356.
4-Phospho-L-aspartate => L-Aspartate 4-semialdehyde. L-Aspartate 4-semialdehyde + Orthophosphate + NADP+ <=> 4-Phospho-L-aspartate + NADPH + H+ (R02291, EC 1.2.1.11). Catalysed by aspartate-semialdehyde dehydrogenase: CTC_02293.
Links 2-Oxoglutarate + L-Phenylalanine and L-Glutamate + Phenylpyruvate. L-Phenylalanine + 2-Oxoglutarate <=> Phenylpyruvate + L-Glutamate (R00694, EC 2.6.1.1). Catalysed by aspartate aminotransferase: CTC_01294, CTC_01309.
Links 2-Oxoglutarate + L-Tyrosine and L-Glutamate + 3-(4-Hydroxyphenyl)pyruvate. L-Tyrosine + 2-Oxoglutarate <=> 3-(4-Hydroxyphenyl)pyruvate + L-Glutamate (R00734, EC 2.6.1.1). Catalysed by aspartate aminotransferase: CTC_01294, CTC_01309.
2-Oxoglutarate => Succinyl-CoA. 2-Oxoglutarate + CoA + NAD+ <=> Succinyl-CoA + CO2 + NADH + H+ (R08549, EC 1.2.1.105). Catalysed by dihydrolipoyl dehydrogenase: CTC_02047.
2-Oxoadipate => Glutaryl-CoA. 2-Oxoadipate + CoA + NAD+ <=> Glutaryl-CoA + CO2 + NADH + H+ (R01933, EC 1.2.1.-). Catalysed by dihydrolipoyl dehydrogenase: CTC_02047.
3-Methyl-2-oxobutanoic acid => 2-Methylpropanoyl-CoA. 3-Methyl-2-oxobutanoic acid + CoA + NAD+ <=> 2-Methylpropanoyl-CoA + CO2 + NADH + H+ (R01210, EC 1.2.1.25). Catalysed by dihydrolipoyl dehydrogenase: CTC_02047.
2-Oxobutanoate => Propanoyl-CoA. 2 Oxidized ferredoxin + 2-Oxobutanoate + CoA <=> 2 Reduced ferredoxin + Propanoyl-CoA + CO2 + 2 H+ (R01199, EC 1.2.7.1). Catalysed by pyruvate ferredoxin oxidoreductase alpha subunit: porA; pyruvate ferredoxin oxidoreductase beta subunit: porB; pyruvate ferredoxin oxidoreductase delta subunit: porD; pyruvate ferredoxin oxidoreductase gamma subunit: porC.
2-Oxobutanoate <=> (S)-2-Aminobutanoate. (S)-2-Aminobutanoate + 2-Oxoglutarate <=> 2-Oxobutanoate + L-Glutamate (R10991, EC 2.6.1.42). Catalysed by branched-chain amino acid aminotransferase: CTC_01738.
(S)-3-Methyl-2-oxopentanoic acid => (S)-2-Methylbutanoyl-CoA. (S)-3-Methyl-2-oxopentanoic acid + CoA + NAD+ <=> (S)-2-Methylbutanoyl-CoA + CO2 + NADH + H+ (R03171, EC 1.2.1.25). Catalysed by dihydrolipoyl dehydrogenase: CTC_02047.
Oxaloacetate <=> L-Aspartate. L-Aspartate + 2-Oxoglutarate <=> Oxaloacetate + L-Glutamate (R00355, EC 2.6.1.1). Catalysed by aspartate aminotransferase: CTC_01294, CTC_01309.
4-Methyl-2-oxopentanoate <=> L-Leucine. L-Leucine + 2-Oxoglutarate <=> 4-Methyl-2-oxopentanoate + L-Glutamate (R01090, EC 2.6.1.42). Catalysed by branched-chain amino acid aminotransferase: CTC_01738.
4-Methyl-2-oxopentanoate => 3-Methylbutanoyl-CoA. 4-Methyl-2-oxopentanoate + CoA + NAD+ <=> 3-Methylbutanoyl-CoA + CO2 + NADH + H+ (R01651, EC 1.2.1.25). Catalysed by dihydrolipoyl dehydrogenase: CTC_02047.
Links 2-Oxo-5-methylthiopentanoic acid and Homomethionine. 2-Oxo-5-methylthiopentanoic acid + L-Amino acid <=> Homomethionine + 2-Oxo acid (R08622, EC 2.6.1.-). Catalysed by branched-chain amino acid aminotransferase: CTC_01738.
Links 2-Oxo-6-methylthiohexanoic acid and Dihomomethionine. 2-Oxo-6-methylthiohexanoic acid + L-Amino acid <=> Dihomomethionine + 2-Oxo acid (R08626, EC 2.6.1.-). Catalysed by branched-chain amino acid aminotransferase: CTC_01738.

[Modules complete in this genome]
Pyruvate oxidation, pyruvate => acetyl-CoA (M00307)
